451.12 (emmamglass/PATHGENN): Steroid biosynthesis
Organism: Legionella micdadei
10 reactions and 3 genes.
The model file names no subsystems; reactions are grouped by the subsystem or pathway that their identifiers have in BiGG, VMH, KEGG or MetaCyc, so a group may be only a fragment of its pathway.
The model names genes by KEGG entries, such as tmc:LMI_2904. These are probably homologs, not this organism's own genes.

1. R07481 (rxn28277_c), EC 2.1.1.41
   Cycloartenol + S-Adenosyl-L-methionine <=> 24-Methylenecycloartanol + S-Adenosyl-homocysteine + H+  (cytosol)
   Genes: tmc:LMI_2904

2. S-Adenosyl-L-Methionine:Zymosterol C-Methyltransferase (rxn32025_c), EC 2.1.1.41
   Zymosterol + S-Adenosyl-L-methionine => Fecosterol + S-Adenosyl-homocysteine + H+  (cytosol)
   Genes: tmc:LMI_2904

3. 5alpha-cholest-7-en-3beta-ol, NAD(P)H:oxygen 5-oxidoreductase (rxn15679_c), EC 1.14.21.6
   Episterol + NADP <=> 5-Dehydroepisterol + NADPH + H+  (cytosol)
   Genes: hhy:Halhy_6584

4. R07491 (rxn33738_c), EC 1.14.21.6, 1.3.3.-
   Episterol <=> 2 H+ + 5-Dehydroepisterol  (cytosol)
   Genes: hhy:Halhy_6584

5. rxn07317 (rxn07317_c), EC 1.14.21.6
   delta7-Avenasterol <=> 5-Dehydroavenasterol + 2 H+  (cytosol)
   Genes: hhy:Halhy_6584

6. rxn07318 (rxn07318_c), EC 1.3.1.21
   2 H+ + 5-Dehydroavenasterol <=> Isofucosterol  (cytosol)
   Genes: tmc:LMI_2237

7. Delta7-Sterol-C5(6)-Desaturase (rxn35629_c), EC 1.14.21.6
   Lathosterol + NADPH + O2 + H+ => Provitamin D3 + 2 H2O + NADP  (cytosol)
   Genes: hhy:Halhy_6584

8. Cholesterol:NAD+ delta7-oxidoreductase (rxn32529_c), EC 1.3.1.21
   NADH + H+ + Provitamin D3 <=> Cholesterol + NAD  (cytosol)
   Genes: tmc:LMI_2237

9. 7-dehydrocholesterol reductase (rxn38682_c), EC 1.3.1.21
   NADP + Cholesterol <=> NADPH + H+ + Provitamin D3  (cytosol)
   Genes: tmc:LMI_2237

10. rxn07323 (rxn07323_c), EC 1.3.1.21
   24-Methylenecholesterol => 2 H+ + 5-Dehydroepisterol  (cytosol)
   Genes: tmc:LMI_2237

Genes: tmc:LMI_2904, hhy:Halhy_6584, tmc:LMI_2237